Cardiolipin Biosynthesis CL(i-12:0/i-12:0/i-24:0/a-15:0)[rac] (SMP0376623)

Organism: Homo sapiens
Category: Metabolite Pathway / Metabolic

Description:
Cardiolipin (CL) is an important component of the inner mitochondrial membrane where it constitutes about 20% of the total lipid composition. It is essential for the optimal function of numerous enzymes that are involved in mitochondrial energy metabolism (Wikipedia). Cardiolipin biosynthesis occurs mainly in the mitochondria, but there also exists an alternative synthesis route for CDP-diacylglycerol that takes place in the endoplasmic reticulum. This second route may supplement this pathway. All membrane-localized enzymes are coloured dark green in the image. First, dihydroxyacetone phosphate (or glycerone phosphate) from glycolysis is used by the cytosolic enzyme glycerol-3-phosphate dehydrogenase [NAD(+)] to synthesize sn-glycerol 3-phosphate. Second, the mitochondrial outer membrane enzyme glycerol-3-phosphate acyltransferase esterifies an acyl-group to the sn-1 position of sn-glycerol 3-phosphate to form 1-acyl-sn-glycerol 3-phosphate (lysophosphatidic acid or LPA). Third, the enzyme 1-acyl-sn-glycerol-3-phosphate acyltransferase converts LPA into phosphatidic acid (PA or 1,2-diacyl-sn-glycerol 3-phosphate) by esterifying an acyl-group to the sn-2 position of the glycerol backbone. PA is then transferred to the inner mitochondrial membrane to continue cardiolipin synthesis. Fourth, magnesium-dependent phosphatidate cytidylyltransferase catalyzes the conversion of PA into CDP-diacylglycerol. Fifth, CDP-diacylglycerol--glycerol-3-phosphate 3-phosphatidyltransferase synthesizes phosphatidylglycerophosphate (PGP). Sixth, phosphatidylglycerophosphatase and protein-tyrosine phosphatase dephosphorylates PGP to form phosphatidylglycerol (PG). Last, cardiolipin synthase catalyzes the synthesis of cardiolipin by transferring a phosphatidyl group from a second CDP-diacylglycerol to PG. It requires a divalent metal cation cofactor.

Proteins:
Glycerol-3-phosphate dehydrogenase [NAD(+)], cytoplasmic (GPD1, P21695); 1-Acyl-sn-glycerol-3-phosphate acyltransferase epsilon (AGPAT5, Q9NUQ2); Phosphatidate cytidylyltransferase 2 (CDS2, O95674); CDP-diacylglycerol--glycerol-3-phosphate 3-phosphatidyltransferase, mitochondrial (PGS1, Q32NB8); Phosphatidylglycerophosphatase and protein-tyrosine phosphatase 1 (PTPMT1, Q8WUK0); Cardiolipin synthase (CRLS1, Q9UJA2); Glycerol-3-phosphate acyltransferase

Genes in the diagram:
GPAM

Metabolites:
CDP-DG(i-12:0/i-12:0); CDP-DG(i-24:0/a-15:0); Coenzyme A; Cytidine monophosphate; Cytidine triphosphate; Dihydroxyacetone phosphate; Glycerol 3-phosphate; Hydrogen Ion; Isododecanoyl-CoA; LysoPA(i-12:0/0:0); NAD; NADH; PA(i-12:0/i-12:0); PG(16:0/16:0); PGP(i-12:0/i-12:0); Phosphate; Pyrophosphate; Water

Reactions among these elements:
1. Dihydroxyacetone phosphate + NADH => Glycerol 3-phosphate + NAD; catalyst: Glycerol-3-phosphate dehydrogenase [NAD(+)], cytoplasmic (GPD1)
2. Isododecanoyl-CoA + Glycerol 3-phosphate => Coenzyme A + LysoPA(i-12:0/0:0); catalyst: Glycerol-3-phosphate acyltransferase (GPAM)
3. LysoPA(i-12:0/0:0) + Isododecanoyl-CoA => PA(i-12:0/i-12:0) + Coenzyme A; catalyst: 1-Acyl-sn-glycerol-3-phosphate acyltransferase epsilon (AGPAT5)
4. Cytidine triphosphate + PA(i-12:0/i-12:0) => Pyrophosphate + CDP-DG(i-12:0/i-12:0); catalyst: Phosphatidate cytidylyltransferase 2 (CDS2)
5. CDP-DG(i-12:0/i-12:0) + Glycerol 3-phosphate => PGP(i-12:0/i-12:0) + Cytidine monophosphate; catalyst: CDP-diacylglycerol--glycerol-3-phosphate 3-phosphatidyltransferase, mitochondrial (PGS1)

References:
PMID 16678169, PMID 21173190, PMID 22409430, PMID 16460752, PMID 24549054, PMID 7772607, PMID 14702039, PMID 17974005